Biomass and maintenance functions in Escherichia coli FAP1 (genome 1412834.4)
Subsystem of BiGGr 1412834_4, a genome-scale metabolic model of Escherichia coli FAP1 (genome 1412834.4). It holds 4 reactions and 2 genes.
The model file names no subsystems; reactions are grouped by the subsystem or pathway that their identifiers have in BiGG, VMH, KEGG or MetaCyc, so a group may be only a fragment of its pathway.

1. ATP maintenance requirement, EC 3.6.1.15, 3.6.1.3, 3.6.1.5
   ATP(4-) + H2O => ADP(3-) + hydron + phosphate  (cytosol)
   Rhea 13065

2. ATP maintenance requirement
   ATP(4-) + H2O => ADP(3-) + hydron + phosphate  (cytosol)
   Genes: CKAPEBPO_01129 or CKAPEBPO_00204
   Rhea 13065

3. Biomass reaction
   0.000223 (6R)-10-formyltetrahydrofolate(2-) [cytosol] + 2.6e-05 di-mu-sulfido-diiron(2+) [cytosol] + 0.000223 3-(all-trans-octaprenyl)benzene-1,2-diol [cytosol] + 0.00026 tetra-mu3-sulfido-tetrairon(2+) [cytosol] + 0.000223 FAD [cytosol] + 0.013894 Two disacharide linked murein units, pentapeptide crosslinked tetrapeptide (A2pm->D-ala) (middle of chain) [periplasm] + 0.075214 Phosphatidylethanolamine (dihexadec-9enoyl, n-C16:1) [periplasm] + 0.513689 L-alanine [cytosol] + 0.000223 (S)-S-adenosyl-L-methionine [cytosol] + 0.295792 L-argininium(1+) [cytosol] + 0.241055 L-asparagine [cytosol] + 0.241055 L-aspartate(1-) [cytosol] + 75.5522 ATP(4-) [cytosol] + 2e-06 biotinate [cytosol] + 0.005205 calcium(2+) [cytosol] + 0.005205 chloride [cytosol] + 0.000576 coenzyme A(4-) [cytosol] + 2.5e-05 cobalt(2+) [cytosol] + 0.133508 CTP(4-) [cytosol] + 0.000709 copper(2+) [cytosol] + 0.09158 L-cysteine zwitterion [cytosol] + 0.026166 dATP(4-) [cytosol] + 0.027017 dCTP(4-) [cytosol] + 0.027017 dGTP(4-) [cytosol] + 0.026166 dTTP(4-) [cytosol] + 0.006715 iron(2+) [cytosol] + 0.007808 iron(3+) [cytosol] + 0.26316 L-glutamine [cytosol] + 0.26316 L-glutamate(1-) [cytosol] + 0.612638 glycine [cytosol] + 0.215096 GTP(4-) [cytosol] + 70.0288 H2O [cytosol] + 0.094738 L-histidine zwitterion [cytosol] + 0.290529 L-isoleucine zwitterion [cytosol] + 0.195193 potassium(1+) [cytosol] + 0.019456 (KDO)2-lipid IVA(6-) [extracellular space] + 0.450531 L-leucine zwitterion [cytosol] + 0.343161 L-lysinium(1+) [cytosol] + 0.153686 L-methionine [cytosol] + 0.008675 magnesium(2+) [cytosol] + 0.000223 (6R)-5,10-methylenetetrahydrofolate(2-) [cytosol] + 0.000691 manganese(2+) [cytosol] + 7e-06 molybdate [cytosol] + 0.001831 NAD(1-) [cytosol] + 0.000447 NADP(3-) [cytosol] + 0.013013 ammonium [cytosol] + 0.000323 nickel(2+) [cytosol] + 0.063814 1,2-dihexadecanoyl-sn-glycero-3-phosphoethanolamine zwitterion [periplasm] + 0.185265 L-phenylalanine zwitterion [cytosol] + 0.000223 ferroheme b(2-) [cytosol] + 0.221055 L-proline [cytosol] + 0.000223 pyridoxal 5'-phosphate(2-) [cytosol] + 0.000223 riboflavin [cytosol] + 0.215792 L-serine [cytosol] + 0.000223 siroheme(8-) [cytosol] + 0.004338 sulfate [cytosol] + 9.8e-05 succinyl-CoA(5-) [cytosol] + 0.000223 (6S)-5,6,7,8-tetrahydrofolate(2-) [cytosol] + 0.000223 thiamine(1+) diphosphate(3-) [cytosol] + 0.253687 L-threonine zwitterion [cytosol] + 0.056843 L-tryptophan zwitterion [cytosol] + 0.137896 L-tyrosine [cytosol] + 5.5e-05 ditrans,polycis-undecaprenyl diphosphate(3-) [cytosol] + 0.144104 UTP(4-) [cytosol] + 0.423162 L-valine zwitterion [cytosol] + 0.000341 zinc(2+) [cytosol] => 75.3772 ADP(3-) [cytosol] + 75.3772 hydron [cytosol] + 75.3732 phosphate [cytosol] + 0.773903 diphosphate(3-) [cytosol]

4. Biomass reaction
   0.000223 (6R)-10-formyltetrahydrofolate(2-) [cytosol] + 0.000223 2-demethylmenaquinol-8 [cytosol] + 2.5e-05 di-mu-sulfido-diiron(2+) [cytosol] + 0.000248 tetra-mu3-sulfido-tetrairon(2+) [cytosol] + 0.000223 5-Methyltetrahydrofolate [cytosol] + 0.002944 Cardiolipin (tetrahexadecanoyl, n-C16:0) [periplasm] + 0.00229 Cardiolipin (tetrahexadec-9-enoyl, n-C16:1) [periplasm] + 0.00118 Cardiolipin (tetraoctadec-11-enoyl, n-C18:1) [periplasm] + 0.008151 Core oligosaccharide lipid A [extracellular space] + 0.000223 FAD [cytosol] + 0.154187 Glycogen [cytosol] + 3e-06 Lipoate (protein bound) [cytosol] + 7e-06 Molybdopterin cytosine dinucleotide [cytosol] + 7e-06 Molybdopterin guanine dinucleotide [cytosol] + 0.001345 Two linked disacharide tripeptide murein units (uncrosslinked, middle of chain) [periplasm] + 0.000605 Two disacharide linked murein units, tripeptide crosslinked tetrapeptide (A2pm->D-ala) (middle of chain) [periplasm] + 0.005381 Two linked disacharide tetrapeptide murein units (uncrosslinked, middle of chain) [periplasm] + 0.005448 Two disacharide linked murein units, tetrapeptide corsslinked tetrapeptide (A2pm->D-ala) (middle of chain) [periplasm] + 0.000673 Three disacharide linked murein units (tetrapeptide crosslinked tetrapeptide (A2pm->D-ala) & tetrapeptide corsslinked tetrapeptide (A2pm->D-ala)) (middle of chain) [periplasm] + 0.03435 Phosphatidylethanolamine (dihexadec-9enoyl, n-C16:1) [periplasm] + 0.017704 Phosphatidylethanolamine (dioctadec-11-enoyl, n-C18:1) [periplasm] + 0.010599 Phosphatidylglycerol (dihexadecanoyl, n-C16:0) [periplasm] + 0.008244 Phosphatidylglycerol (dihexadec-9-enoyl, n-C16:1) [periplasm] + 0.004249 Phosphatidylglycerol (dioctadec-11-enoyl, n-C18:1) [periplasm] + 0.000279 acetyl-CoA(4-) [cytosol] + 0.000223 cobamamide [cytosol] + 0.499149 L-alanine [cytosol] + 0.000223 (S)-S-adenosyl-L-methionine [cytosol] + 0.28742 L-argininium(1+) [cytosol] + 0.234232 L-asparagine [cytosol] + 0.234232 L-aspartate(1-) [cytosol] + 75.5522 ATP(4-) [cytosol] + 2e-06 biotinate [cytosol] + 0.004952 calcium(2+) [cytosol] + 0.000223 chorismate(2-) [cytosol] + 0.004952 chloride [cytosol] + 0.000168 coenzyme A(4-) [cytosol] + 2.4e-05 cobalt(2+) [cytosol] + 0.129799 CTP(4-) [cytosol] + 0.000674 copper(2+) [cytosol] + 0.088988 L-cysteine zwitterion [cytosol] + 0.024805 dATP(4-) [cytosol] + 0.025612 dCTP(4-) [cytosol] + 0.025612 dGTP(4-) [cytosol] + 0.024805 dTTP(4-) [cytosol] + 0.000223 enterobactin [cytosol] + 0.006388 iron(2+) [cytosol] + 0.007428 iron(3+) [cytosol] + 0.255712 L-glutamine [cytosol] + 0.255712 L-glutamate(1-) [cytosol] + 0.595297 glycine [cytosol] + 0.000223 glutathionate(1-) [cytosol] + 0.209121 GTP(4-) [cytosol] + 70.0288 H2O [cytosol] + 0.000223 ferroheme o(2-) [cytosol] + 0.092056 L-histidine zwitterion [cytosol] + 0.282306 L-isoleucine zwitterion [cytosol] + 0.18569 potassium(1+) [cytosol] + 0.437778 L-leucine zwitterion [cytosol] + 0.333448 L-lysinium(1+) [cytosol] + 3.1e-05 malonyl-CoA(5-) [cytosol] + 0.149336 L-methionine [cytosol] + 0.008253 magnesium(2+) [cytosol] + 0.000223 (6R)-5,10-methylenetetrahydrofolate(2-) [cytosol] + 0.000658 manganese(2+) [cytosol] + 7e-06 molybdate [cytosol] + 0.000223 menaquinol-8 [cytosol] + 0.001787 NAD(1-) [cytosol] + 4.5e-05 NADH(2-) [cytosol] + 0.000112 NADP(3-) [cytosol] + 0.000335 NADPH(4-) [cytosol] + 0.012379 ammonium [cytosol] + 0.000307 nickel(2+) [cytosol] + 0.044164 1,2-dihexadecanoyl-sn-glycero-3-phosphoethanolamine zwitterion [periplasm] + 0.180021 L-phenylalanine zwitterion [cytosol] + 0.000223 ferroheme b(2-) [cytosol] + 0.214798 L-proline [cytosol] + 0.03327 1,4-butanediammonium [cytosol] + 0.000223 pyridoxal 5'-phosphate(2-) [cytosol] + 0.000223 ubiquinol-8 [cytosol] + 0.000223 riboflavin [cytosol] + 0.209684 L-serine [cytosol] + 0.000223 siroheme(8-) [cytosol] + 0.004126 sulfate [cytosol] + 0.006744 spermidine(3+) [cytosol] + 9.8e-05 succinyl-CoA(5-) [cytosol] + 0.000223 (6S)-5,6,7,8-tetrahydrofolate(2-) [cytosol] + 0.000223 thiamine(1+) diphosphate(3-) [cytosol] + 0.246506 L-threonine zwitterion [cytosol] + 0.055234 L-tryptophan zwitterion [cytosol] + 0.133993 L-tyrosine [cytosol] + 5.5e-05 ditrans,polycis-undecaprenyl diphosphate(3-) [cytosol] + 0.140101 UTP(4-) [cytosol] + 0.411184 L-valine zwitterion [cytosol] + 0.000324 zinc(2+) [cytosol] => 75.3772 ADP(3-) [cytosol] + 75.3772 hydron [cytosol] + 75.3732 phosphate [cytosol] + 0.749831 diphosphate(3-) [cytosol]